Nitrogen metabolism in Sodalis glossinidius (strain morsitans)
Subsystem of Path2Models BMID000000141253, a genome-scale metabolic model of Sodalis glossinidius (strain morsitans). It holds 8 reactions and 7 genes.
The model assigns no subsystems; reactions are grouped by the KEGG pathway of their KEGG reaction, so a group may be only a fragment of its pathway. Arrows are two-way because the pipeline did not curate directions.

1. L-Glutamate:ammonia ligase (ADP-forming) (MNXR32767_i), EC 6.3.1.2
   H(+) + L-glutamine zwitterion + ADP + phosphate <=> NH4(+) + ATP + L-glutamate  (intracellular)
   Genes: SG1902 or SG2230

2. L-glutamate:NAD+ oxidoreductase (deaminating) (MNXR32818_i), EC 1.4.1.2, 1.4.1.3, 1.4.1.4
   H2O + NAD(+) + L-glutamate <=> H(+) + NADH(2-) + NH4(+) + 2-oxoglutarate  (intracellular)
   Genes: SG0175 or SG1006

3. L-Glutamate:NADP+ oxidoreductase (deaminating) (MNXR33333_i), EC 1.4.1.13, 1.4.1.2, 1.4.1.3, 1.4.1.4
   H2O + NADP(+) + L-glutamate <=> H(+) + NH4(+) + 2-oxoglutarate + NADPH  (intracellular)
   Genes: SG0175 or SG1006

4. L-glutamate:NAD+ oxidoreductase (transaminating) (MNXR31608_i), EC 1.4.1.14
   H(+) + NADH(2-) + 2-oxoglutarate + L-glutamine zwitterion <=> NAD(+) + 2 L-glutamate  (intracellular)
   Genes: SG0175 or SG1006 or SG0813

5. L-Glutamate:NADP+ oxidoreductase (transaminating) (MNXR31609_i), EC 1.4.1.13
   H(+) + 2-oxoglutarate + L-glutamine zwitterion + NADPH <=> NADP(+) + 2 L-glutamate  (intracellular)
   Genes: SG0175 or SG1006 or SG0813

6. Reduced flavodoxin:dinitrogen oxidoreductase (ATP-hydrolysing) (MNXR59798_i), EC 1.19.6.1
   H2O + ATP + 6 a reduced flavodoxin + dinitrogen <=> 2 NH4(+) + 6 an oxidized flavodoxin + ADP + phosphate  (intracellular)
   Genes: SG0862

7. reduced ferredoxin:dinitrogen oxidoreductase (ATP-hydrolysing) (MNXR56267_i), EC 1.18.6.1
   8 H(+) + 8 reduced ferredoxin + 16 H2O + 16 ATP + dinitrogen <=> 2 NH4(+) + 8 oxidized ferredoxin + 16 ADP + 16 phosphate + H2  (intracellular)
   Genes: SG0862

8. carbonate hydro-lyase (carbon-dioxide-forming) (MNXR2856_i), EC 1.6.5.4, 4.2.1.1
   H(+) + bicarbonate <=> CO(2) + H2O  (intracellular)
   Genes: SG0483

Genes: SG0175, SG1006, SG1902, SG2230, SG0483, SG0862, SG0813